Cardiolipin Biosynthesis CL(11:0/i-13:0/16:0/18:2(9Z,11Z)) (SMP0613993)

Organism: Rattus norvegicus
Category: Metabolite Pathway / Metabolic
Propagated by homology from SMP0187190

Summary
Cardiolipin (CL) is an important component of the inner mitochondrial membrane where it constitutes about 20% of the total lipid composition. It is essential for the optimal function of numerous enzymes that are involved in mitochondrial energy metabolism (Wikipedia). Cardiolipin biosynthesis occurs mainly in the mitochondria, but there also exists an alternative synthesis route for CDP-diacylglycerol that takes place in the endoplasmic reticulum. This second route may supplement this pathway. All membrane-localized enzymes are coloured dark green in the image. First, dihydroxyacetone phosphate (or glycerone phosphate) from glycolysis is used by the cytosolic enzyme glycerol-3-phosphate dehydrogenase [NAD(+)] to synthesize sn-glycerol 3-phosphate. Second, the mitochondrial outer membrane enzyme glycerol-3-phosphate acyltransferase esterifies an acyl-group to the sn-1 position of sn-glycerol 3-phosphate to form 1-acyl-sn-glycerol 3-phosphate (lysophosphatidic acid or LPA). Third, the enzyme 1-acyl-sn-glycerol-3-phosphate acyltransferase converts LPA into phosphatidic acid (PA or 1,2-diacyl-sn-glycerol 3-phosphate) by esterifying an acyl-group to the sn-2 position of the glycerol backbone. PA is then transferred to the inner mitochondrial membrane to continue cardiolipin synthesis. Fourth, magnesium-dependent phosphatidate cytidylyltransferase catalyzes the conversion of PA into CDP-diacylglycerol. Fifth, CDP-diacylglycerol--glycerol-3-phosphate 3-phosphatidyltransferase synthesizes phosphatidylglycerophosphate (PGP). Sixth, phosphatidylglycerophosphatase and protein-tyrosine phosphatase dephosphorylates PGP to form phosphatidylglycerol (PG). Last, cardiolipin synthase catalyzes the synthesis of cardiolipin by transferring a phosphatidyl group from a second CDP-diacylglycerol to PG. It requires a divalent metal cation cofactor.

References
PMID 15057822, PMID 22673903, PMID 15489334, PMID 15632090